One subsystem of Bradyrhizobium_sp__Leaf396_SEED_model (roschlec/phdproject), a genome-scale metabolic model of Bradyrhizobium sp. Leaf396: 7 reactions and 9 genes.
The model file names no subsystems; reactions are grouped by the subsystem or pathway that their identifiers have in BiGG, VMH, KEGG or MetaCyc, so a group may be only a fragment of its pathway.

1. chenodeoxycholoyltaurine amidohydrolase, EC 3.5.1.24, 3.5.1.74
   H2O + Taurochenodeoxycholate ⇌ Taurine + Chenodiol  (cytosol_0)
   Genes: fig|1736363.4.peg.2967 or fig|1736363.4.peg.277 or fig|1736363.4.peg.5406

2. Taurocholate amidohydrolase, EC 3.5.1.24
   H2O + Taurocholate ⇌ Taurine + Cholate  (cytosol_0)
   Genes: fig|1736363.4.peg.5406 or fig|1736363.4.peg.277 or fig|1736363.4.peg.2967

3. choloyl-CoA hydrolase, EC 3.1.2.27
   H2O + Choloyl-CoA ⇌ CoA + 2 H+ + Cholate  (cytosol_0)
   Genes: fig|1736363.4.peg.848

4. Glycocholate amidohydrolase, EC 3.5.1.24
   H2O + Glycocholate ⇌ Glycine + Cholate  (cytosol_0)
   Genes: fig|1736363.4.peg.2967 or fig|1736363.4.peg.5406 or fig|1736363.4.peg.277

5. Glycochenodeoxycholate amidohydrolase, EC 3.5.1.24
   H2O + Glycochenodeoxycholate ⇌ Glycine + Chenodiol  (cytosol_0)
   Genes: fig|1736363.4.peg.277 or fig|1736363.4.peg.5406 or fig|1736363.4.peg.2967

6. 3alpha 7alpha 12alpha 24 tetrahydroxy 5beta cholestanoyl CoA NAD plus oxidoreductase, EC 1.1.1.35
   NAD + 3alpha,7alpha,12alpha,24-Tetrahydroxy-5beta-cholestanoyl-CoA ⇌ NADH + H+ + 3alpha,7alpha,12alpha-Trihydroxy-5beta-24-oxocholestanoyl-CoA  (cytosol_0)
   Genes: fig|1736363.4.peg.7400 or fig|1736363.4.peg.1323 or fig|1736363.4.peg.1718 or fig|1736363.4.peg.3019 or fig|1736363.4.peg.5507

7. 3alpha 7alpha 24 trihydroxy 5beta cholestanoyl CoA NAD plus oxidoreductase, EC 1.1.1.35
   NAD + 3alpha,7alpha,24-Trihydroxy-5beta-cholestanoyl-CoA ⇌ NADH + H+ + 3alpha,7alpha-Dihydroxy-5beta-24-oxocholestanoyl-CoA  (cytosol_0)
   Genes: fig|1736363.4.peg.5507 or fig|1736363.4.peg.1718 or fig|1736363.4.peg.3019 or fig|1736363.4.peg.1323 or fig|1736363.4.peg.7400

Genes: fig|1736363.4.peg.2967, fig|1736363.4.peg.277, fig|1736363.4.peg.5406, fig|1736363.4.peg.848, fig|1736363.4.peg.7400, fig|1736363.4.peg.1323, fig|1736363.4.peg.1718, fig|1736363.4.peg.3019, fig|1736363.4.peg.5507

Subsystem: Primary bile acid biosynthesis